Arginine and proline metabolism in Streptococcus agalactiae GB00922
Subsystem of AGORA2 Streptococcus agalactiae GB00922, a genome-scale metabolic model of Streptococcus agalactiae GB00922, version 2.01. It holds 19 reactions and 25 genes.

reaction | equation | compartment | EC | gene rule | PMID
1P4H2CBXLAH: 1-Pyrroline-4-hydroxy-2-carboxylate aminohydrolase (decyclizing) | 1-Pyrroline-4-hydroxy-2-carboxylate + Water + proton <=> 2,5-Dioxopentanoate + Ammonium | cytosol | 3.5.4.22 | SAG0359_RS117045 | -
5DOAN: 5-deoxyadenosine nuclosidase | 5-Deoxyadenosine + Water => 5-deoxyribose + Adenine | cytosol | - | - | -
ADMDC: Adenosylmethionine Decarboxylase | S-Adenosyl-L-methionine + proton => S-Adenosylmethioninamine + Carbon dioxide | cytosol | 4.1.1.50 | - | -
ARGAMDTR: L-Arginine:glycine amidinotransferase | 4-Aminobutanoate + L-arginine <=> 4-Guanidinobutanoate + Ornithine | cytosol | - | SAG0359_RS118985 or SAG0359_RS111625 or fsa [WP_000873297.1] | -
ORNTA: ornithine transaminase | 2-Oxoglutarate + Ornithine => L-Glutamate 5-semialdehyde + L-glutamate | cytosol | 2.6.1.13 | - | -
G5SDr: Glutamate-5-semialdehyde dehydrogenase, reversible | L-Glutamate 5-phosphate + proton + Nicotinamide adenine dinucleotide phosphate - reduced <=> L-Glutamate 5-semialdehyde + Nicotinamide adenine dinucleotide phosphate + hydrogenphosphate | cytosol | 1.2.1.41 | 1154950.3.456.peg | -
GLU5K: glutamate 5-kinase | ATP + L-glutamate => ADP + L-Glutamate 5-phosphate | cytosol | 2.7.2.11 | 1154950.3.455.peg | -
ARGDA: Arginine deiminase | L-arginine + Water => L-citrulline + Ammonium | cytosol | 3.5.3.6 | (WP_000194841.1 or SAG0359_RS119970) or (WP_000194841.1 or SAG0359_RS119970) | -
CBMKr: Carbamate kinase | ATP + Carbon dioxide + Ammonium <=> ADP + Carbamoyl phosphate + 2 proton | cytosol | 2.7.2.2 | WP_000237848.1 or SAG0359_RS119950 or arcC [WP_001074357.1] or SAG0359_RS120155 | -
ACOCT: N-acetylornithine carbamoyltransferase | N(2)-acetyl-L-ornithine + Carbamoyl phosphate => N-Acetyl-L-citrulline + hydrogenphosphate | cytosol | 2.1.3.9 | WP_000141871.1 or SAG0359_RS119240 or WP_001203827.1 | -
CRTNIH: Creatinine iminohydrolase | creatinine + Water + proton <=> N-Methylhydantoin + Ammonium | cytosol | - | SAG0359_RS117035 | -
EHGLAT: L-Erythro-4-Hydroxyglutamate:2-Oxoglutarate Aminotransferase | 2-Oxoglutarate + erythro-4-hydroxy-L-glutamate(1-) => 4-hydroxy-2-oxoglutarate(2-) + L-glutamate | cytosol | 2.6.1.1 | SAG0359_RS118135 or QOR44_RS02875 [WP_000221826.1] | -
DDPGA: 2-dehydro-3-deoxy-phosphogluconate aldolase | 4-hydroxy-2-oxoglutarate(2-) <=> glyoxylate + Pyruvate | cytosol | 4.1.2.14 | ((SAG0359_RS117270 or SAG0359_RS111850) and (SAG0359_RS111850 or SAG0359_RS117270)) or (SAG0359_RS111850 or SAG0359_RS117270) | -
GGGABADr: gamma-glutamyl-gamma aminobutyric acid dehydrogenase | gamma-glutamyl-gamma-butyraldehyde + Water + Nicotinamide adenine dinucleotide phosphate <=> gamma-glutamyl-gamma aminobutyric acid + 2 proton + Nicotinamide adenine dinucleotide phosphate - reduced | cytosol | 1.2.1.- | SAG0359_RS115650 or WP_000542446.1 | -
GGGABARr: Gamma-glutamyl-gamma aminobutyric acid dehydrogenase, NAD | gamma-glutamyl-gamma-butyraldehyde + Water + Nicotinamide adenine dinucleotide <=> gamma-glutamyl-gamma aminobutyric acid + 2 proton + Nicotinamide adenine dinucleotide - reduced | cytosol | 1.2.1.- | WP_000542446.1 or SAG0359_RS115650 | -
MTAN: methylthioadenosine nucleosidase | 5-Methylthioadenosine + Water => 5-Methylthio-D-ribose + Adenine | cytosol | 3.2.2.16 | SAG0359_RS113630 and SAG0359_RS113630 | -
P5CRyr: L-ProlineNADP+ 5-oxidoreductase | Nicotinamide adenine dinucleotide phosphate + L-proline <=> 1-Pyrroline-5-carboxylate + 2 proton + Nicotinamide adenine dinucleotide phosphate - reduced | cytosol | 1.5.1.2 | proC [WP_001867096.1] or SAG0359_RS119510 | -
PRO1x: L-ProlineNAD+ 5-Oxidoreductase | Nicotinamide adenine dinucleotide + L-proline => 1-Pyrroline-5-carboxylate + 2 proton + Nicotinamide adenine dinucleotide - reduced | cytosol | 1.5.1.2, 1.5.99.8 | SAG0359_RS119510 or proC [WP_001867096.1] | -
SADH: Succinylarginine dihydrolase | 2 Water + 2 proton + N2-Succinyl-L-arginine => Carbon dioxide + 2 Ammonium + N2-Succinyl-L-ornithine | cytosol | 2.6.1.69 | WP_000194841.1 or SAG0359_RS119970 | -

Genes: SAG0359_RS117045, WP_000141871.1, SAG0359_RS119240, WP_001203827.1, SAG0359_RS118985, SAG0359_RS111625, fsa, WP_000194841.1, SAG0359_RS119970, WP_000237848.1, SAG0359_RS119950, arcC, SAG0359_RS120155, SAG0359_RS117035, SAG0359_RS117270, SAG0359_RS111850, SAG0359_RS118135, QOR44_RS02875, 1154950.3.456.peg, SAG0359_RS115650, WP_000542446.1, 1154950.3.455.peg, SAG0359_RS113630, proC, SAG0359_RS119510